R_gnavus (DriesClose/Validation-PaRMMoSaHN): purine ribonucleosides degradation
Organism: an organism or community that the file does not name
16 reactions and 6 genes.

reaction | equation | compartment | EC | gene rule | PMID
Adenosine aminohydrolase | H2O + H+ + Adenosine → NH3 + Inosine | cytosol | 3.5.4.4 | BPNJPA_00375 | -
inosine:phosphate alpha-D-ribosyltransferase | Phosphate + Inosine ⇌ Ribose 1-phosphate + HYXN | cytosol | 2.4.2.1 | BPNJPA_00385 or BPNJPA_04320 | -
Deoxyinosine:orthophosphate ribosyltransferase | Phosphate + Deoxyinosine ⇌ HYXN + deoxyribose-1-phosphate | cytosol | 2.4.2.2, 2.4.2.4 | BPNJPA_00385 or BPNJPA_00405 or BPNJPA_04320 | -
Deoxyguanosine:orthophosphate ribosyltransferase | Phosphate + Deoxyguanosine ⇌ Guanine + deoxyribose-1-phosphate | cytosol | 2.4.2.2, 2.4.2.4 | BPNJPA_00385 or BPNJPA_00405 or BPNJPA_04320 | -
guanosine:phosphate alpha-D-ribosyltransferase | Phosphate + Guanosine ⇌ Ribose 1-phosphate + Guanine | cytosol | 2.4.2.1 | BPNJPA_00385 or BPNJPA_04320 | -
D-Ribose 1,5-phosphomutase | Ribose 1-phosphate ⇌ ribose-5-phosphate | cytosol | 5.4.2.7, 2.7.5.6 | BPNJPA_00425 or BPNJPA_02975 | -
Adenosine:phosphate alpha-D-ribosyltransferase | Phosphate + Adenosine ⇌ Adenine + Ribose 1-phosphate | cytosol | 2.4.2.1 | BPNJPA_00385 or BPNJPA_04320 | -
Deoxyadenosine:orthophosphate ribosyltransferase | Phosphate + Deoxyadenosine ⇌ Adenine + deoxyribose-1-phosphate | cytosol | 2.4.2.1 | BPNJPA_00385 or BPNJPA_04320 | -
deoxyuridine:orthophosphate 2-deoxy-D-ribosyltransferase | Phosphate + Deoxyuridine ⇌ Uracil + deoxyribose-1-phosphate | cytosol | 2.4.2.2, 2.4.2.4 | BPNJPA_00385 or BPNJPA_00405 or BPNJPA_04320 | -
2-Deoxy-D-ribose 1-phosphate 1,5-phosphomutase | deoxyribose-1-phosphate ⇌ deoxyribose-5-phosphate | cytosol | 5.4.2.7, 2.7.5.6 | BPNJPA_00425 | -
purine-nucleoside:phosphate ribosyltransferase | Phosphate + Nebularine ⇌ Ribose 1-phosphate + Purine | cytosol | 2.4.2.1 | BPNJPA_00385 or BPNJPA_04320 | -
D-Ribose 1,5-phosphomutase | Ribose 1-phosphate ⇌ alpha-D-Ribose 5-phosphate | cytosol | 5.4.2.7, 2.7.5.6 | BPNJPA_00425 or BPNJPA_02975 | -
N-Ribosylnicotinamide:orthophosphate ribosyltransferase | Phosphate + N-Ribosylnicotinamide → H+ + Ribose 1-phosphate + Nicotinamide | cytosol | 2.4.2.1 | BPNJPA_00385 or BPNJPA_04320 | -
Nicotinate D-ribonucleoside:orthophosphate ribosyltransferase | Phosphate + Nicotinate D-ribonucleoside → H+ + Ribose 1-phosphate + Niacin | cytosol | 2.4.2.1 | BPNJPA_00385 or BPNJPA_04320 | -
Xanthosine:orthophosphate ribosyltransferase | Phosphate + Xanthosine → Ribose 1-phosphate + XAN | cytosol | 2.4.2.1 | BPNJPA_00385 or BPNJPA_04320 | -
Deoxyadenosine aminohydrolase | H2O + H+ + Deoxyadenosine → NH3 + Deoxyinosine | cytosol | 3.5.4.4 | BPNJPA_00375 | -